One subsystem of SRR9220662.asm1 (Gibbons-Lab/2021_microbiome_course_data), a genome-scale metabolic model of an organism or community that the file does not name: 4 reactions and 1 gene.
The model file names no subsystems; reactions are grouped by the subsystem or pathway that their identifiers have in BiGG, VMH, KEGG or MetaCyc, so a group may be only a fragment of its pathway.

reaction | equation | compartment | EC | gene rule | PMID
Alpha-glucuronidase, de-branching xylan | H2O + Xylan (4 backbone units, 1 glcur side chain) <=> D-Glucuronate + Xylotetraose | cytosol | - | - | -
Exo-xylosidase | 3 H2O + Xylotetraose <=> 4 D-Xylose | cytosol | - | k141_182_118 | -
Exo-xylosidase | 2 H2O + Xylotriose <=> 3 D-Xylose | cytosol | - | k141_182_118 | -
Exo-xylosidase | H2O + Xylobiose <=> 2 D-Xylose | cytosol | - | k141_182_118 | -

Subsystem: Xylan Metabolism